Pinene, camphor and geraniol degradation - Xanthomonas sp. GW
KEGG pathway xag00907
Organism: Xanthomonas sp. GW (Prokaryotes > Bacteria > other Gammaproteobacteria > Xanthomonas)
Projected from a reference pathway through KEGG orthologs, so not all of it need apply to this organism.
Class: Metabolism > Metabolism of terpenoids and polyketides

[Reactions]
* 3-Hydroxy-3-(4-methylpent-3-en-1-yl)glutaryl-CoA => 7-Methyl-3-oxo-6-octenoyl-CoA. 3-Hydroxy-3-(4-methylpent-3-en-1-yl)glutaryl-CoA <=> 7-Methyl-3-oxo-6-octenoyl-CoA + Acetate (R08090, EC 4.1.3.4). Catalysed by hydroxymethylglutaryl-CoA lyase: HEP73_02415.
* 7-Methyl-3-oxo-6-octenoyl-CoA => 5-Methylhex-4-enoyl-CoA. 7-Methyl-3-oxo-6-octenoyl-CoA + CoA <=> 5-Methylhex-4-enoyl-CoA + Acetyl-CoA (R08091, EC 2.3.1.16). Catalysed by acetyl-CoA acyltransferase: fadA (HEP73_02043).
* (2E)-5-Methylhexa-2,4-dienoyl-CoA => 3-Hydroxy-5-methylhex-4-enoyl-CoA. (2E)-5-Methylhexa-2,4-dienoyl-CoA + H2O <=> 3-Hydroxy-5-methylhex-4-enoyl-CoA (R08093, EC 4.2.1.17). Catalysed by 3-hydroxyacyl-CoA dehydrogenase / enoyl-CoA hydratase / 3-hydroxybutyryl-CoA epimerase: HEP73_02988.
* 3-Hydroxy-5-methylhex-4-enoyl-CoA => 5-Methyl-3-oxo-4-hexenoyl-CoA. 3-Hydroxy-5-methylhex-4-enoyl-CoA + NAD+ <=> 5-Methyl-3-oxo-4-hexenoyl-CoA + NADH + H+ (R08094, EC 1.1.1.35). Catalysed by 3-hydroxyacyl-CoA dehydrogenase / enoyl-CoA hydratase / 3-hydroxybutyryl-CoA epimerase: HEP73_02988.
* 5-Methyl-3-oxo-4-hexenoyl-CoA => 3-Methylcrotonyl-CoA. 5-Methyl-3-oxo-4-hexenoyl-CoA + CoA <=> 3-Methylcrotonyl-CoA + Acetyl-CoA (R08095, EC 2.3.1.16). Catalysed by acetyl-CoA acyltransferase: fadA.
* cis-2-Methyl-5-isopropylhexa-2,5-dienoyl-CoA => 3-Hydroxy-2,6-dimethyl-5-methylene-heptanoyl-CoA. cis-2-Methyl-5-isopropylhexa-2,5-dienoyl-CoA + H2O <=> 3-Hydroxy-2,6-dimethyl-5-methylene-heptanoyl-CoA (R06411, EC 4.2.1.17). Catalysed by 3-hydroxyacyl-CoA dehydrogenase / enoyl-CoA hydratase / 3-hydroxybutyryl-CoA epimerase: HEP73_02988.
* trans-2-Methyl-5-isopropylhexa-2,5-dienoyl-CoA => 3-Hydroxy-2,6-dimethyl-5-methylene-heptanoyl-CoA. trans-2-Methyl-5-isopropylhexa-2,5-dienoyl-CoA + H2O <=> 3-Hydroxy-2,6-dimethyl-5-methylene-heptanoyl-CoA (R06412, EC 4.2.1.17). Catalysed by 3-hydroxyacyl-CoA dehydrogenase / enoyl-CoA hydratase / 3-hydroxybutyryl-CoA epimerase: HEP73_02988.
* Links (R)-(+)-Citronellal and Citronellate. (R)-(+)-Citronellal + NAD+ + H2O <=> Citronellate + NADH + H+ (R08087, EC 1.2.1.-). Catalysed by citronellol/citronellal dehydrogenase: HEP73_00928.
* Links (S)-(-)-Citronellal and Citronellate. (S)-(-)-Citronellal + NAD+ + H2O <=> Citronellate + NADH + H+ (R08096, EC 1.2.1.-). Catalysed by citronellol/citronellal dehydrogenase: HEP73_00928.
* Links beta-Citronellol and (R)-(+)-Citronellal. beta-Citronellol + NAD+ <=> (R)-(+)-Citronellal + NADH + H+ (R10125, EC 1.1.1.-). Catalysed by citronellol/citronellal dehydrogenase: HEP73_00928.
* Links (-)-Citronellol and (S)-(-)-Citronellal. (-)-Citronellol + NAD+ <=> (S)-(-)-Citronellal + NADH + H+ (R10126, EC 1.1.1.-). Catalysed by citronellol/citronellal dehydrogenase: HEP73_00928.
